PlantCoreMetabolism v2.0.0 (cropsinsilico/tissue-specific-FBA-models): formylTHFbiosynthesisII
Organism: an organism or community that the file does not name
12 reactions.

1. HOMOCYSMETB12-RXN:5-methyltetrahydrofolate--homocysteine S-methyltransferase, EC 2.1.1.13
   5-METHYL-THF + HOMO-CYS -> L-Methionine + Tetrahydrofolate  (plastid)

2. FORMATETHFLIG-RXN:Formate--tetrahydrofolate ligase, EC 6.3.4.3
   0.1 aATP [plastid] + Tetrahydrofolate [plastid] + 0.9 ATP [plastid] + Formate [plastid] + 0.4 H+ [plastid] -> 10-FORMYL-THF [plastid] + 0.2 aADP [plastid] + 0.7 Pi [cytoplasm] + 0.3 aPi [cytoplasm] + 0.8 ADP [plastid]

3. GLYOHMETRANS-RXN:NIL, EC 2.1.2.1
   Tetrahydrofolate + L-Serine <-> Glycine + H2O + METHYLENE-THF  (plastid)

4. HOMOCYSMETB12-RXN:5-methyltetrahydrofolate--homocysteine S-methyltransferase, EC 2.1.1.13
   5-METHYL-THF + HOMO-CYS -> Tetrahydrofolate + L-Methionine  (cytoplasm)

5. GLYOHMETRANS-RXN:NIL, EC 2.1.2.1
   L-Serine + Tetrahydrofolate <-> Glycine + H2O + METHYLENE-THF  (cytoplasm)

6. 1.5.1.20-RXN:Methylenetetrahydrofolate reductase (NADPH)
   NADH + H+ + METHYLENE-THF -> 5-METHYL-THF + NAD  (cytoplasm)

7. METHYLENETHFDEHYDROG-NADP-RXN:Methylenetetrahydrofolate dehydrogenase (NADP+), EC 1.5.1.5
   NADP + METHYLENE-THF -> 5-10-METHENYL-THF + NADPH  (cytoplasm)

8. METHENYLTHFCYCLOHYDRO-RXN:Methenyltetrahydrofolate cyclohydrolase, EC 3.5.4.9
   5-10-METHENYL-THF + H2O -> 10-FORMYL-THF + H+  (cytoplasm)

9. DIHYDROFOLATEREDUCT-RXN:Dihydrofolate reductase, EC 1.5.1.3
   H+ + Dihydrofolate + NADPH -> Tetrahydrofolate + NADP  (mitochondrion)

10. GLYOHMETRANS-RXN:NIL, EC 2.1.2.1
   L-Serine + Tetrahydrofolate <-> H2O + METHYLENE-THF + Glycine  (mitochondrion)

11. GCVMULTI-RXN:NIL
   Glycine + NAD + Tetrahydrofolate -> CARBON-DIOXIDE + METHYLENE-THF + NADH + NH3  (mitochondrion)

12. THYMIDYLATESYN-RXN:Thymidylate synthase, EC 2.1.1.45
   METHYLENE-THF + dUMP -> dTMP + Dihydrofolate  (mitochondrion)